Cardiolipin Biosynthesis CL(i-12:0/i-18:0/i-14:0/i-16:0) (SMP0053155, PW054063)

Organism: Homo sapiens
Category: Disease

Description:
Cardiolipin (CL) is an important component of the inner mitochondrial membrane where it constitutes about 20% of the total lipid composition. It is essential for the optimal function of numerous enzymes that are involved in mitochondrial energy metabolism. (Wikipedia) Cardiolipin biosynthesis occurs mainly in the mitochondria, but there also exists an alternative synthesis route for CDP-diacylglycerol that takes place in the endoplasmic reticulum. This second route may supplement this pathway. All membrane-localized enzymes are coloured dark green in the image. First, dihydroxyacetone phosphate (or glycerone phosphate) from glycolysis is used by the cytosolic enzyme glycerol-3-phosphate dehydrogenase [NAD(+)] to synthesize sn-glycerol 3-phosphate. Second, the mitochondrial outer membrane enzyme glycerol-3-phosphate acyltransferase esterifies an acyl-group to the sn-1 position of sn-glycerol 3-phosphate to form 1-acyl-sn-glycerol 3-phosphate (lysophosphatidic acid or LPA). Third, the enzyme 1-acyl-sn-glycerol-3-phosphate acyltransferase converts LPA into phosphatidic acid (PA or 1,2-diacyl-sn-glycerol 3-phosphate) by esterifying an acyl-group to the sn-2 position of the glycerol backbone. PA is then transferred to the inner mitochondrial membrane to continue cardiolipin synthesis. Fourth, magnesium-dependent phosphatidate cytidylyltransferase catalyzes the conversion of PA into CDP-diacylglycerol. Fifth, CDP-diacylglycerol--glycerol-3-phosphate 3-phosphatidyltransferase synthesizes phosphatidylglycerophosphate (PGP). Sixth, phosphatidylglycerophosphatase and protein-tyrosine phosphatase dephosphorylates PGP to form phosphatidylglycerol (PG). Last, cardiolipin synthase catalyzes the synthesis of cardiolipin by transferring a phosphatidyl group from a second CDP-diacylglycerol to PG. It requires a divalent metal cation cofactor. Newly synthesized cardiolipins undergo remodeling, a process carried out by the enzyme tafazzin. A mutated tafazzin gene disrupts this post-synthetic remodeling and causes Barth syndrome (BTHS), an X-linked human disease (PMID: 16973164). BTHS patients seem to lack acyl specificity and consequently, many potential cardiolipin species can exist (PMID: 16226238).

Reactions and transport:
1. NADH + Dihydroxyacetone phosphate + Hydrogen Ion => NAD + Glycerol 3-phosphate; catalysed by Glycerol-3-phosphate dehydrogenase [NAD(+)], cytoplasmic (GPD1)
2. Isododecanoyl-CoA + Glycerol 3-phosphate => Coenzyme A + LPA(i-12:0/0:0); catalysed by Glycerol-3-phosphate acyltransferase 1, mitochondrial (GPAM)
3. LPA(i-12:0/0:0) + Isooctadecanoyl-CoA => Coenzyme A + PA(i-12:0/i-18:0); catalysed by 1-acyl-sn-glycerol-3-phosphate acyltransferase epsilon (AGPAT5)
4. Cytidine triphosphate + PA(i-12:0/i-18:0) => CDP-DG(i-12:0/i-18:0) + Pyrophosphate; catalysed by Phosphatidate cytidylyltransferase 2 (CDS2); EC 2.7.7.41
5. CDP-DG(i-12:0/i-18:0) + Glycerol 3-phosphate => Cytidine monophosphate + PGP(i-12:0/i-18:0); catalysed by CDP-diacylglycerol--glycerol-3-phosphate 3-phosphatidyltransferase, mitochondrial (PGS1); EC 2.7.8.5
6. Water + PGP(i-12:0/i-18:0) => PG(i-12:0/i-18:0) + Phosphate; catalysed by Phosphatidylglycerophosphatase and protein-tyrosine phosphatase 1 (PTPMT1)
7. CDP-DG(i-14:0/i-16:0) + PG(i-12:0/i-18:0) => Cytidine monophosphate + CL(i-12:0/i-18:0/i-14:0/i-16:0); catalysed by Cardiolipin synthase (CRLS1)

Linked pathways:
Glycolysis via Dihydroxyacetone phosphate

Proteins:
Phosphatidate cytidylyltransferase 2 (CDS2, O95674); Cardiolipin synthase (CRLS1, Q9UJA2); CDP-diacylglycerol--glycerol-3-phosphate 3-phosphatidyltransferase, mitochondrial (PGS1, Q32NB8); Glycerol-3-phosphate acyltransferase 1, mitochondrial (GPAM, Q9HCL2); Glycerol-3-phosphate dehydrogenase [NAD(+)], cytoplasmic (GPD1, P21695); Phosphatidylglycerophosphatase and protein-tyrosine phosphatase 1 (PTPMT1, Q8WUK0); 1-acyl-sn-glycerol-3-phosphate acyltransferase epsilon (AGPAT5, Q9NUQ2)

Metabolites:
CDP-DG(i-12:0/i-18:0); CDP-DG(i-14:0/i-16:0); CL(i-12:0/i-18:0/i-14:0/i-16:0); Coenzyme A; Cytidine monophosphate; Cytidine triphosphate; Dihydroxyacetone phosphate; Glycerol 3-phosphate; Hydrogen Ion; Isododecanoyl-CoA; Isooctadecanoyl-CoA; LPA(i-12:0/0:0); NAD; NADH; PA(i-12:0/i-18:0); PG(i-12:0/i-18:0); PGP(i-12:0/i-18:0); Phosphate; Pyrophosphate; Water

References:
PMID 16678169, PMID 21173190, PMID 22409430, PMID 18238778, PMID 16460752, PMID 24549054, PMID 7772607, PMID 14702039, PMID 17974005